Amino sugar and nucleotide sugar metabolism in Sphingobium chlorophenolicum L-1
Subsystem of KBase model GCF_000147835.2, a genome-scale metabolic model of Sphingobium chlorophenolicum L-1. It holds 8 reactions and 7 genes.
The model file names no subsystems; reactions are grouped by the subsystem or pathway that their identifiers have in BiGG, VMH, KEGG or MetaCyc, so a group may be only a fragment of its pathway.

1. UDP-N-acetylmuramate:NADP+ oxidoreductase, EC 1.1.1.158, 1.3.1.98
   NADP + UDP-MurNAc <=> NADPH + H+ + UDP-N-acetylglucosamine enolpyruvate  (cytosol)
   Genes: SPHCH_RS07165

2. Phosphoenolpyruvate:UDP-N-acetyl-D-glucosamine 1-carboxyvinyl-transferase, EC 2.5.1.7
   UDP-N-acetylglucosamine + Phosphoenolpyruvate <=> Phosphate + UDP-N-acetylglucosamine enolpyruvate  (cytosol)
   Genes: SPHCH_RS07915

3. Acetyl-CoA:D-glucosamine-1-phosphate N-acetyltransferase, EC 2.3.1.157
   Acetyl-CoA + D-Glucosamine1-phosphate => CoA + H+ + N-Acetyl-D-glucosamine1-phosphate  (cytosol)
   Genes: SPHCH_RS06795

4. UTP:N-acetyl-alpha-D-glucosamine-1-phosphate uridylyltransferase, EC 2.7.7.23
   UTP + N-Acetyl-D-glucosamine1-phosphate <=> PPi + UDP-N-acetylglucosamine  (cytosol)
   Genes: SPHCH_RS06795

5. UDP-N-acetyl-D-glucosamine 2-epimerase, EC 3.2.1.183, 5.1.3.14
   H2O + UDP-N-acetylglucosamine => UDP + N-Acetyl-D-mannosamine  (cytosol)
   Genes: SPHCH_RS01945

6. UDP-N-acetyl-D-glucosamine 4-epimerase, EC 5.1.3.2, 5.1.3.7
   UDP-N-acetylglucosamine <=> UDP-N-acetyl-D-galactosamine  (cytosol)
   Genes: SPHCH_RS05440 and SPHCH_RS10935

7. UDP-N-acetyl-D-glucosamine 2-epimerase, EC 5.1.3.14
   UDP-N-acetylglucosamine <=> UDP-N-acetyl-D-mannosamine  (cytosol)
   Genes: SPHCH_RS01945

8. D-Glucosamine 1-phosphate 1,6-phosphomutase, EC 5.4.2.10
   D-Glucosamine1-phosphate <=> D-Glucosamine phosphate  (cytosol)
   Genes: SPHCH_RS07405